Alternate Carbon, Ascorbate and Aldarate Metabolism in an organism or community that the file does not name
Subsystem of SRR9222231.asm1 (Gibbons-Lab/2021_microbiome_course_data), a genome-scale metabolic model of an organism or community that the file does not name. It holds 3 reactions and 1 gene.
The model file names no subsystems; reactions are grouped by the subsystem or pathway that their identifiers have in BiGG, VMH, KEGG or MetaCyc, so a group may be only a fragment of its pathway.

- 2,5-diketo-D-gluconate + H+ + NADPH → 2-Dehydro-D-gluconate + NADP+ in the cytosol. 2 5 diketo D gluconate reductase, encoded by k79_102_176.
- 2 5 Dioxopentanoate + H2O + NADP+ ⇌ 2-Oxoglutarate + 2 H+ + NADPH in the cytosol. Ketoglutarate semialdehyde dehydrogenase, no gene assigned.
- D-Glucuronate + H2O + NAD+ ⇌ D-Glucarate + 2 H+ + NADH in the cytosol. Glucoronate dehydrogenase, no gene assigned.